One subsystem of miBC2022_Adlercreutzia_murintestinalis_DSM112345-draft (thh32/MiMiC2), a genome-scale metabolic model of an organism or community that the file does not name: 3 reactions and 1 gene.

- ATP + CoA + Acetate => H+ + AMP + PPi + Acetyl-CoA in the cytosol. Acetate:CoA ligase (AMP-forming) (EC 6.2.1.1), encoded by NODE_6_length_107690_cov_14.744919_23180_21567. KEGG R00235; MetaNetX MNXR95413.
- ATP + Acetate => PPi + Acetyl adenylate in the cytosol. ATP:acetate adenylyltransferase (EC 6.2.1.1), encoded by NODE_6_length_107690_cov_14.744919_23180_21567. KEGG R00316; MetaNetX MNXR105307.
- CoA + Acetyl adenylate => H+ + AMP + Acetyl-CoA in the cytosol. acetyl adenylate:CoA acetyltransferase (EC 6.2.1.1), encoded by NODE_6_length_107690_cov_14.744919_23180_21567. KEGG R00236; MetaNetX MNXR105304.

Subsystem: ethanol degradation III